Lipopolysaccharide Biosynthesis / Recycling in Synechococcus sp. KORDI-49
Subsystem of KBase model GCF_000737575.1, a genome-scale metabolic model of Synechococcus sp. KORDI-49. It holds 10 reactions.
The model file names no subsystems; reactions are grouped by the subsystem or pathway that their identifiers have in BiGG, VMH, KEGG or MetaCyc, so a group may be only a fragment of its pathway.

reaction | equation | compartment | EC | gene rule | PMID
rxn08708_c0: LPS heptose kinase I (LPS core synthesis) | ATP + heptosyl-heptosyl-kdo2-lipidA => ADP + 4 H+ + phospho-heptosyl-heptosyl-kdo2-lipidA | cytosol | - | - | -
rxn08712_c0: heptosyltransferase III (LPS core synthesis) | ADP-L-glycero-D-manno-heptose + phospho-heptosyl-heptosyl-kdo2-lipidA => ADP + heptosyl-phospho-heptosyl-heptosyl-kdo2-lipidA | cytosol | - | - | -
rxn08709_c0: LPS heptose kinase II (LPS core synthesis) | ATP + heptosyl-phospho-heptosyl-heptosyl-kdo2-lipidA => ADP + H+ + phospho-heptosyl-phospho-heptosyl-heptosyl-kdo2-lipidA | cytosol | - | - | -
rxn08954_c0: 3-deoxy-D-manno-octulosonic acid transferase III (LPS core biosynthesis) | CMP-KDO + phospho-heptosyl-phospho-heptosyl-heptosyl-kdo2-lipidA => CMP + H+ + kdo-phospho-heptosyl-phospho-heptosyl-heptosyl-kdo2-lipidA | cytosol | - | - | -
rxn09225_c0: rhamnosyltransferase I (LPS core biosynthesis) | 4 H+ + dTDP-rhamnose + kdo-phospho-heptosyl-phospho-heptosyl-heptosyl-kdo2-lipidA => dTDP + inner core oligosaccharide lipid A | cytosol | - | - | -
rxn08618_c0: glucosyltransferase I (LPS core synthesis) | UDP-glucose + inner core oligosaccharide lipid A => UDP + 4 H+ + glucosyl-inner core oligosaccharide lipid A | cytosol | - | - | -
rxn08583_c0: galactosyltransferase I (LPS core synthesis) | UDP-glucose + glucosyl-inner core oligosaccharide lipid A => UDP + galactosyl-glucosyl-inner core oligosaccharide lipid A | cytosol | - | - | -
rxn08619_c0: glucosyltransferase II (LPS core synthesis) | UDP-glucose + galactosyl-glucosyl-inner core oligosaccharide lipid A => UDP + glucosyl-galactosyl-glucosyl-inner core oligosaccharide lipid A | cytosol | - | - | -
rxn08620_c0: glucosyltransferase III (LPS core synthesis) | UDP-glucose + glucosyl-galactosyl-glucosyl-inner core oligosaccharide lipid A => UDP + glucosyl-glucosyl-galactosyl-glucosyl-inner core oligosaccharide lipid A | cytosol | - | - | -
rxn08713_c0: heptosyltransferase IV (LPS core synthesis) | ADP-L-glycero-D-manno-heptose + glucosyl-glucosyl-galactosyl-glucosyl-inner core oligosaccharide lipid A => ADP + core oligosaccharide lipid A | cytosol | - | - | -